One subsystem of PlantCoreMetabolism v2.0.0 (cropsinsilico/tissue-specific-FBA-models), a genome-scale metabolic model of an organism or community that the file does not name: 23 reactions.

1. FUMHYDR-RXN:Fumarate hydratase, EC 4.2.1.2
   H2O + Fumarate ⇌ L-Malate  (cytoplasm)

2. MALATE-DEH-RXN:Malate dehydrogenase, EC 1.1.1.37
   L-Malate + NAD ⇌ OXALACETIC_ACID + H+ + NADH  (cytoplasm)

3. ASPAMINOTRANS-RXN:Aspartate aminotransferase, EC 2.6.1.1
   L-ASPARTATE + 2-KETOGLUTARATE ⇌ L-Glutamate + OXALACETIC_ACID  (cytoplasm)

4. ACONITATEDEHYDR-RXN:Aconitate hydratase, EC 4.2.1.3
   Citrate ⇌ CIS-ACONITATE + H2O  (cytoplasm)

5. ACONITATEHYDR-RXN:NIL, EC 4.2.1.3
   CIS-ACONITATE + H2O ⇌ THREO-DS-ISO-CITRATE  (cytoplasm)

6. ISOCITDEH-RXN:Isocitrate dehydrogenase (NADP+), EC 1.1.1.42
   THREO-DS-ISO-CITRATE + NADP ⇌ NADPH + 2-KETOGLUTARATE + CARBON-DIOXIDE  (cytoplasm)

7. SUCCCOASYN-RXN:Succinate--CoA ligase (ADP-forming), EC 6.2.1.5
   0.2 aADP + 0.8 ADP + Pi + SUC-COA → Succinate + CO-A + 0.1 aATP + 0.9 ATP + 0.1 H+  (mitochondrion)

8. SUCCINATE-DEHYDROGENASE-UBIQUINONE-RXN:Succinate dehydrogenase (ubiquinone), EC 1.3.5.1
   Succinate [mitochondrion] + UBIQUINONE [mitochondrion innermembrane interacting with cristal space] → UBIQUINOL [mitochondrion innermembrane interacting with cristal space] + Fumarate [mitochondrion]

9. FUMHYDR-RXN:Fumarate hydratase, EC 4.2.1.2
   H2O + Fumarate ⇌ L-Malate  (mitochondrion)

10. MALATE-DEH-RXN:Malate dehydrogenase, EC 1.1.1.37
   L-Malate + NAD ⇌ H+ + NADH + OXALACETIC_ACID  (mitochondrion)

11. ASPAMINOTRANS-RXN:Aspartate aminotransferase, EC 2.6.1.1
   2-KETOGLUTARATE + L-ASPARTATE ⇌ L-Glutamate + OXALACETIC_ACID  (mitochondrion)

12. CITSYN-RXN:Citrate (si)-synthase, EC 2.3.3.1
   H2O + ACETYL-COA + OXALACETIC_ACID → CO-A + Citrate + H+  (mitochondrion)

13. ACONITATEDEHYDR-RXN:Aconitate hydratase, EC 4.2.1.3
   Citrate ⇌ CIS-ACONITATE + H2O  (mitochondrion)

14. ACONITATEHYDR-RXN:NIL, EC 4.2.1.3
   CIS-ACONITATE + H2O ⇌ THREO-DS-ISO-CITRATE  (mitochondrion)

15. ISOCITDEH-RXN:Isocitrate dehydrogenase (NADP+), EC 1.1.1.42
   NADP + THREO-DS-ISO-CITRATE ⇌ CARBON-DIOXIDE + 2-KETOGLUTARATE + NADPH  (mitochondrion)

16. SUCCINATE-DEHYDROGENASE-UBIQUINONE-RXN:Succinate dehydrogenase (ubiquinone), EC 1.3.5.1
   UBIQUINONE [mitochondrion innermembrane interacting with inter membrane space] + Succinate [mitochondrion] → Fumarate [mitochondrion] + UBIQUINOL [mitochondrion innermembrane interacting with inter membrane space]

17. ISOCITDEH-RXN:Isocitrate dehydrogenase (NADP+), EC 1.1.1.42
   THREO-DS-ISO-CITRATE + NADP ⇌ 2-KETOGLUTARATE + NADPH + CARBON-DIOXIDE  (peroxisome)

18. ASPAMINOTRANS-RXN:Aspartate aminotransferase, EC 2.6.1.1
   2-KETOGLUTARATE + L-ASPARTATE ⇌ L-Glutamate + OXALACETIC_ACID  (peroxisome)

19. MALATE-DEH-RXN:Malate dehydrogenase, EC 1.1.1.37
   L-Malate + NAD ⇌ OXALACETIC_ACID + NADH + H+  (peroxisome)

20. CITSYN-RXN:Citrate (si)-synthase, EC 2.3.3.1
   H2O + OXALACETIC_ACID + ACETYL-COA → H+ + Citrate + CO-A  (peroxisome)

21. ASPAMINOTRANS-RXN:Aspartate aminotransferase, EC 2.6.1.1
   2-KETOGLUTARATE + L-ASPARTATE ⇌ OXALACETIC_ACID + L-Glutamate  (plastid)

22. MALATE-DEH-RXN:Malate dehydrogenase, EC 1.1.1.37
   NAD + L-Malate ⇌ NADH + H+ + OXALACETIC_ACID  (plastid)

23. PEPCARBOX-RXN:Phosphoenolpyruvate carboxylase, EC 4.1.1.31
   H2CO3 + 0.3 H+ + PHOSPHO-ENOL-PYRUVATE → 0.3 aPi + OXALACETIC_ACID + 0.7 Pi  (cytoplasm)

Subsystem: TCAcyclevariationIV